Taurine and hypotaurine metabolism - Methanosarcina sp. Kolksee
KEGG pathway mek00430
Organism: Methanosarcina sp. Kolksee (Prokaryotes > Archaea > Methanobacteriota > Methanosarcina)
Projected from a reference pathway through KEGG orthologs, so not all of it need apply to this organism.
Class: Metabolism > Metabolism of other amino acids

Phosphate acetyltransferase-acetate kinase pathway, acetyl-CoA => acetate (module M00579, complete in this genome)
1. Acetyl-CoA <=> Acetyl phosphate. Acetyl-CoA + Orthophosphate <=> CoA + Acetyl phosphate (R00230, EC 2.3.1.8). Catalysed by phosphate acetyltransferase: MSKOL_2630.
2. Acetyl phosphate <=> Acetate. ATP + Acetate <=> ADP + Acetyl phosphate (R00315, EC 2.7.2.1). Catalysed by acetate kinase: MSKOL_2631.

Further reactions
  L-Cysteate => Taurine. L-Cysteate <=> Taurine + CO2 (R01682, EC 4.1.1.15). Catalysed by glutamate decarboxylase: MSKOL_2253.
  L-Alanine <=> Pyruvate. L-Alanine + NAD+ + H2O <=> Pyruvate + Ammonia + NADH + H+ (R00396, EC 1.4.1.1). Catalysed by alanine dehydrogenase: MSKOL_0946.
  3-Sulfino-L-alanine => Hypotaurine. 3-Sulfino-L-alanine <=> Hypotaurine + CO2 (R02466, EC 4.1.1.15). Catalysed by glutamate decarboxylase: MSKOL_2253.

Modules complete in this genome
  Phosphate acetyltransferase-acetate kinase pathway, acetyl-CoA => acetate (M00579)
